One subsystem of 1167 (emmaatlls/git_repository_emma), a genome-scale metabolic model of an organism or community that the file does not name: 36 reactions and 31 genes.
The model file names no subsystems; reactions are grouped by the subsystem or pathway that their identifiers have in BiGG, VMH, KEGG or MetaCyc, so a group may be only a fragment of its pathway.

1. 3-hydroxyacyl-[acyl-carrier-protein] dehydratase (n-C14:0), EC 2.3.1.-, 2.3.1.85, 2.3.1.86, 4.2.1.59, 4.2.1.61
   (R)-3-Hydroxytetradecanoyl-[acyl-carrier protein] -> H2O + Trans-Tetradec-2-enoyl-[acyl-carrier protein]  (cytosol)
   Genes: BDLOJB_02566 or BDLOJB_02584

2. Enoyl-[acyl-carrier-protein] reductase (NADH) (n-C14:0), EC 2.3.1.-
   H+ + Nicotinamide adenine dinucleotide - reduced + Trans-Tetradec-2-enoyl-[acyl-carrier protein] -> Myristoyl-ACP (n-C14:0ACP) + Nicotinamide adenine dinucleotide  (cytosol)
   Genes: BDLOJB_04086

3. Fatty-acyl-ACP hydrolase, EC 3.1.2.14
   H2O + Myristoyl-ACP (n-C14:0ACP) -> Acyl carrier protein + H+ + Tetradecanoate (n-C14:0)  (cytosol)
   Genes: BDLOJB_00684

4. Acyl-[acyl-carrier-protein] synthetase (n-C14:0), EC 6.2.1.20
   Acyl carrier protein + ATP + Tetradecanoate (n-C14:0) -> AMP + Myristoyl-ACP (n-C14:0ACP) + Diphosphate  (cytosol)
   Genes: BDLOJB_02632

5. Acyl-[acyl-carrier-protein] synthetase  (n-C16:0), EC 6.2.1.20
   Acyl carrier protein + ATP + Hexadecanoate (n-C16:0) -> AMP + Palmitoyl-ACP (n-C16:0ACP) + Diphosphate  (cytosol)
   Genes: BDLOJB_02632

6. Fatty-acyl-ACP hydrolase, EC 3.1.2.14
   H2O + Palmitoyl-ACP (n-C16:0ACP) -> Acyl carrier protein + H+ + Hexadecanoate (n-C16:0)  (cytosol)
   Genes: BDLOJB_00684

7. Acyl-[acyl-carrier-protein] synthetase  (n-C18:1)
   Acyl carrier protein + ATP + Octadecenoate (n-C18:1) -> AMP + Cis-octadec-11-enoyl-[acyl-carrier protein] (n-C18:1) + Diphosphate  (cytosol)
   Genes: BDLOJB_02632

8. Acyl-[acyl-carrier-protein] synthetase  (n-C10:0), EC 6.2.1.20
   Acyl carrier protein + ATP + Decanoate (n-C10:0) -> AMP + Decanoyl-ACP (n-C10:0ACP) + Diphosphate  (cytosol)
   Genes: BDLOJB_02632

9. Fatty-acyl-ACP hydrolase, EC 3.1.2.21
   Decanoyl-ACP (n-C10:0ACP) + H2O -> Acyl carrier protein + Decanoate (n-C10:0) + H+  (cytosol)
   Genes: BDLOJB_00684

10. 3-oxoacyl-[acyl-carrier-protein] reductase (n-C4:0), EC 1.1.1.100
   Acetoacetyl-ACP + H+ + Nicotinamide adenine dinucleotide phosphate - reduced <-> (3R)-3-Hydroxyacyl-[acyl-carrier protein] + Nicotinamide adenine dinucleotide phosphate  (cytosol)
   Genes: BDLOJB_01364 or BDLOJB_02590 or BDLOJB_03601 or BDLOJB_04688

11. 3-hydroxyacyl-[acyl-carrier-protein] dehydratase (n-C4:0), EC 4.2.1.58
   (3R)-3-Hydroxyacyl-[acyl-carrier protein] -> But-2-enoyl-[acyl-carrier protein] + H2O  (cytosol)
   Genes: BDLOJB_02566 or BDLOJB_02584

12. D-alanine-D-alanine ligase (reversible), EC 6.3.2.4
   2 D-Alanine + ATP <-> ADP + D-Alanyl-D-alanine + H+ + Phosphate  (cytosol)
   Genes: BDLOJB_04326

13. UDP-N-acetylmuramoyl-L-alanyl-D-glutamyl-meso-2,6-diaminopimeloyl-D-alanyl-D-alanine synthetase, EC 6.3.2.10
   D-Alanyl-D-alanine + ATP + UDP-N-acetylmuramoyl-L-alanyl-D-gamma-glutamyl-meso-2,6-diaminopimelate -> ADP + H+ + Phosphate + UDP-N-acetylmuramoyl-L-alanyl-D-glutamyl-meso-2,6-diaminopimeloyl-D-alanyl-D-alanine  (cytosol)
   Genes: BDLOJB_03064

14. Phospho-N-acetylmuramoyl-pentapeptide-transferase (meso-2,6-diaminopimelate), EC 2.7.8.13
   Undecaprenyl phosphate + UDP-N-acetylmuramoyl-L-alanyl-D-glutamyl-meso-2,6-diaminopimeloyl-D-alanyl-D-alanine -> Undecaprenyl-diphospho-N-acetylmuramoyl-L-alanyl-D-glutamyl-meso-2,6-diaminopimeloyl-D-alanyl-D-alanine + UMP  (cytosol)
   Genes: BDLOJB_03328

15. UDP-N-acetylglucosamine-N-acetylmuramyl-(pentapeptide)pyrophosphoryl-undecaprenol N-acetylglucosamine transferase, EC 2.4.1.227
   UDP-N-acetyl-D-glucosamine + Undecaprenyl-diphospho-N-acetylmuramoyl-L-alanyl-D-glutamyl-meso-2,6-diaminopimeloyl-D-alanyl-D-alanine -> H+ + Undecaprenyl-diphospho-N-acetylmuramoyl-(N-acetylglucosamine)-L-ala-D-glu-meso-2,6-diaminopimeloyl-D-ala-D-ala + UDP  (cytosol)
   Genes: BDLOJB_02049 or BDLOJB_03331

16. Fatty-acid-CoA thioesterase (tetradecanoate), EC 3.1.2.2
   H2O + Tetradecanoyl-CoA (n-C14:0CoA) -> Coenzyme A + H+ + Tetradecanoate (n-C14:0)  (cytosol)
   Genes: BDLOJB_02477

17. Fatty-acid-CoA thioesterase (hexadecenoate)
   H2O + Hexadecenoyl-CoA (n-C16:1CoA) -> Coenzyme A + H+ + Hexadecenoate (n-C16:1)  (cytosol)
   Genes: BDLOJB_02477

18. Fatty-acid-CoA thioesterase (hexanoate)
   H2O + Hexanoyl-CoA (n-C6:0CoA) -> Coenzyme A + H+ + Hexanoate (n-C6:0)  (cytosol)

19. Fatty-acid-CoA ligase (tetradecenoate transport via vectoral Co-A coupling)
   ATP [cytosol] + Coenzyme A [cytosol] + H+ [periplasm] + Tetradecenoate (n-C14:1) [periplasm] -> AMP [cytosol] + H+ [cytosol] + Diphosphate [cytosol] + Tetradecenoyl-CoA (n-C14:1CoA) [cytosol]

20. Fatty-acid-CoA thioesterase (tetradecenoate)
   H2O + Tetradecenoyl-CoA (n-C14:1CoA) -> Coenzyme A + H+ + Tetradecenoate (n-C14:1)  (cytosol)

21. Fatty-acid-CoA ligase (hexadecanoate transport via vectoral Co-A coupling)
   ATP [cytosol] + Coenzyme A [cytosol] + H+ [periplasm] + Hexadecanoate (n-C16:0) [periplasm] -> AMP [cytosol] + H+ [cytosol] + Palmitoyl-CoA (n-C16:0CoA) [cytosol] + Diphosphate [cytosol]

22. Fatty-acid-CoA thioesterase (hexadecanoate), EC 3.1.2.2, 3.1.2.22
   H2O + Palmitoyl-CoA (n-C16:0CoA) -> Coenzyme A + H+ + Hexadecanoate (n-C16:0)  (cytosol)
   Genes: BDLOJB_02477

23. Fatty-acid-CoA ligase (octadecanoate transport via vectoral Co-A coupling)
   ATP [cytosol] + Coenzyme A [cytosol] + H+ [periplasm] + Octadecanoate (n-C18:0) [periplasm] -> AMP [cytosol] + H+ [cytosol] + Diphosphate [cytosol] + Stearoyl-CoA (n-C18:0CoA) [cytosol]

24. UTP-glucose-1-phosphate uridylyltransferase (irreversible), EC 2.7.7.64, 2.7.7.9
   D-Glucose 1-phosphate + H+ + UTP -> Diphosphate + UDPglucose  (cytosol)
   Genes: BDLOJB_02551

25. Glutamine-fructose-6-phosphate transaminase, EC 2.6.1.16
   D-Fructose 6-phosphate + L-Glutamine -> D-Glucosamine 6-phosphate + L-Glutamate  (cytosol)
   Genes: BDLOJB_02320

26. Glutamate racemase, EC 5.1.1.3
   D-Glutamate <-> L-Glutamate  (cytosol)
   Genes: BDLOJB_03202

27. Myo-inositol 1-phosphatase, EC 3.1.3.25
   H2O + 1D-myo-Inositol 1-phosphate -> Myo-Inositol + Phosphate  (cytosol)
   Genes: BDLOJB_00624

28. UDP-N-acetylglucosamine diphosphorylase, EC 2.7.7.23
   N-Acetyl-D-glucosamine 1-phosphate + H+ + UTP -> Diphosphate + UDP-N-acetyl-D-glucosamine  (cytosol)
   Genes: BDLOJB_01516 or BDLOJB_02551 or BDLOJB_03619

29. UDP-N-acetylglucosamine 1-carboxyvinyltransferase, EC 2.5.1.7
   Phosphoenolpyruvate + UDP-N-acetyl-D-glucosamine -> Phosphate + UDP-N-acetyl-3-O-(1-carboxyvinyl)-D-glucosamine  (cytosol)
   Genes: BDLOJB_01539

30. UDP-N-acetylenolpyruvoylglucosamine reductase, EC 1.3.1.98
   H+ + Nicotinamide adenine dinucleotide phosphate - reduced + UDP-N-acetyl-3-O-(1-carboxyvinyl)-D-glucosamine -> Nicotinamide adenine dinucleotide phosphate + UDP-N-acetylmuramate  (cytosol)
   Genes: BDLOJB_01684

31. UDP-N-acetylmuramoyl-L-alanine synthetase, EC 6.3.2.8
   L-Alanine + ATP + UDP-N-acetylmuramate -> ADP + H+ + Phosphate + UDP-N-acetylmuramoyl-L-alanine  (cytosol)
   Genes: BDLOJB_01878 or BDLOJB_03332

32. UDP-N-acetylmuramoyl-L-alanyl-D-glutamate synthetase, EC 6.3.2.9
   ATP + D-Glutamate + UDP-N-acetylmuramoyl-L-alanine -> ADP + H+ + Phosphate + UDP-N-acetylmuramoyl-L-alanyl-D-glutamate  (cytosol)
   Genes: BDLOJB_03329

33. UDP-N-acetylmuramoyl-L-alanyl-D-glutamyl-meso-2,6-diaminopimelate synthetase, EC 6.3.2.13
   Meso-2,6-Diaminoheptanedioate + ATP + UDP-N-acetylmuramoyl-L-alanyl-D-glutamate -> ADP + H+ + Phosphate + UDP-N-acetylmuramoyl-L-alanyl-D-gamma-glutamyl-meso-2,6-diaminopimelate  (cytosol)
   Genes: BDLOJB_03327

34. Undecaprenyl-diphosphatase
   H2O + Undecaprenyl diphosphate -> H+ + Phosphate + Undecaprenyl phosphate  (cytosol)
   Genes: BDLOJB_02075

35. GDP-mannose phyrophosphatase, EC 3.6.1.-, 3.6.1.21
   GDP-D-mannose + H2O -> GMP + 2 H+ + D-Mannose 1-phosphate  (cytosol)
   Genes: BDLOJB_03922

36. Mannose-1-phosphate guanylyltransferase (GDP), EC 2.7.7.22
   GDP + H+ + D-Mannose 1-phosphate -> GDP-D-mannose + Phosphate  (cytosol)
   Genes: BDLOJB_00827 or BDLOJB_01817

Genes: BDLOJB_02566, BDLOJB_02584, BDLOJB_01364, BDLOJB_02590, BDLOJB_03601, BDLOJB_04688, BDLOJB_02632, BDLOJB_04326, BDLOJB_04086, BDLOJB_00684, BDLOJB_02477, BDLOJB_02551, BDLOJB_03922, BDLOJB_02320, BDLOJB_03202, BDLOJB_00827, BDLOJB_01817, BDLOJB_00624, BDLOJB_03328, BDLOJB_03327, BDLOJB_01539, BDLOJB_01516, BDLOJB_03619, BDLOJB_02049, BDLOJB_03331, BDLOJB_03329, BDLOJB_01878, BDLOJB_03332, BDLOJB_01684, BDLOJB_02075, BDLOJB_03064

Subsystem: Cell Envelope Biosynthesis